# Biosynthesis of cofactors - Pseudomonas bambusae
KEGG pathway pbab01240
Organism: Pseudomonas bambusae (Prokaryotes > Bacteria > other Gammaproteobacteria > Pseudomonas)
Derived from the reference map by orthology, which does not show that the pathway is active here.
Only part of this genome's gene assignments is listed here.
Class: Pathway map

Heme biosynthesis, plants and bacteria, glutamate => heme (module M00121, complete in this genome)
(1) L-Glutamate => L-Glutamyl-tRNA(Glu). tRNA(Glu) + L-Glutamate + ATP <=> L-Glutamyl-tRNA(Glu) + Diphosphate + AMP (R05578, EC 6.1.1.17). Catalysed by glutamyl-tRNA synthetase: gltX (AAEO81_20675).
(2) L-Glutamyl-tRNA(Glu) => (S)-4-Amino-5-oxopentanoate. L-Glutamyl-tRNA(Glu) + NADPH + H+ <=> (S)-4-Amino-5-oxopentanoate + tRNA(Glu) + NADP+ (R04109, EC 1.2.1.70). Catalysed by glutamyl-tRNA reductase: hemA (AAEO81_04970).
(3) (S)-4-Amino-5-oxopentanoate => 5-Aminolevulinate. Reaction R02272.
(4) 5-Aminolevulinate => Porphobilinogen. 2 5-Aminolevulinate <=> Porphobilinogen + 2 H2O (R00036, EC 4.2.1.24). Catalysed by porphobilinogen synthase: hemB (AAEO81_17845).
(5) Porphobilinogen => Hydroxymethylbilane. 4 Porphobilinogen + H2O <=> Hydroxymethylbilane + 4 Ammonia (R00084, EC 2.5.1.61). Catalysed by hydroxymethylbilane synthase: hemC (AAEO81_29935).
(6) Hydroxymethylbilane => Uroporphyrinogen III. Reaction R03165.
(7) Uroporphyrinogen III => Coproporphyrinogen III. Uroporphyrinogen III <=> Coproporphyrinogen III + 4 CO2 (R03197, EC 4.1.1.37). Catalysed by uroporphyrinogen decarboxylase: hemE (AAEO81_28555).
(8) Coproporphyrinogen III => Protoporphyrinogen IX. Coproporphyrinogen III + Oxygen <=> Protoporphyrinogen IX + 2 CO2 + 2 H2O (R03220, EC 1.3.3.3). Catalysed by coproporphyrinogen III oxidase: hemF (AAEO81_01000). Alternatively: Coproporphyrinogen III + 2 S-Adenosyl-L-methionine <=> Protoporphyrinogen IX + 2 CO2 + 2 L-Methionine + 2 5'-Deoxyadenosine (R06895, EC 1.3.98.3). Catalysed by oxygen-independent coproporphyrinogen III oxidase: hemN (AAEO81_21170).
(9) Protoporphyrinogen IX => Protoporphyrin. Protoporphyrinogen IX + 3 Acceptor <=> Protoporphyrin + 3 Reduced acceptor (R12605, EC 1.3.99.-). Catalysed by protoporphyrinogen IX oxidase: hemJ (AAEO81_03240).
(10) Protoporphyrin => Heme. Protoporphyrin + Fe2+ <=> Heme + 2 H+ (R00310, EC 4.98.1.1). Catalysed by protoporphyrin/coproporphyrin ferrochelatase: hemH (AAEO81_05065).

Cobalamin biosynthesis, cobyrinate a,c-diamide => cobalamin (module M00122, complete in this genome)
(1) Cob(II)yrinate a,c diamide => Adenosyl cobyrinate a,c diamide. 2 ATP + 2 Cob(II)yrinate a,c diamide + [Reduced NADPH---hemoprotein reductase] <=> 2 Triphosphate + 2 Adenosyl cobyrinate a,c diamide + [Oxidized NADPH---hemoprotein reductase] (R12184, EC 2.5.1.17). Catalysed by cob(I)alamin adenosyltransferase: cobO (AAEO81_09225).
(2) Adenosyl cobyrinate a,c diamide => Adenosyl cobyrinate hexaamide. Adenosyl cobyrinate a,c diamide + 4 L-Glutamine + 4 ATP + 4 H2O <=> Adenosyl cobyrinate hexaamide + 4 L-Glutamate + 4 Orthophosphate + 4 ADP (R05225, EC 6.3.5.10). Catalysed by adenosylcobyric acid synthase: AAEO81_09250.
(3) Adenosyl cobyrinate hexaamide => Adenosyl cobinamide. ATP + Adenosyl cobyrinate hexaamide + (R)-1-Aminopropan-2-ol <=> ADP + Orthophosphate + Adenosyl cobinamide (R07302, EC 6.3.1.10). Catalysed by cobalamin biosynthesis protein CobC: cobD (AAEO81_09245).
(4) Adenosyl cobinamide => Adenosyl cobinamide phosphate. Adenosyl cobinamide + ATP <=> Adenosyl cobinamide phosphate + ADP (R05221, EC 2.7.1.156). Catalysed by adenosylcobinamide kinase / adenosylcobinamide-phosphate guanylyltransferase: cobU (AAEO81_09255). Alternatively: Adenosyl cobinamide + GTP <=> Adenosyl cobinamide phosphate + GDP (R06558, EC 2.7.1.156). Catalysed by adenosylcobinamide kinase / adenosylcobinamide-phosphate guanylyltransferase: cobU.
* Alternative to steps 3-4: Adenosyl cobyrinate hexaamide => Adenosyl cobinamide phosphate. Adenosyl cobyrinate hexaamide + D-1-Aminopropan-2-ol O-phosphate + ATP <=> Adenosyl cobinamide phosphate + ADP + Orthophosphate (R06529, EC 6.3.1.10). Catalysed by cobalamin biosynthesis protein CobC: cobD.
(5) Adenosyl cobinamide phosphate => Adenosine-GDP-cobinamide. Adenosyl cobinamide phosphate + GTP <=> Adenosine-GDP-cobinamide + Diphosphate (R05222, EC 2.7.7.62). Catalysed by adenosylcobinamide kinase / adenosylcobinamide-phosphate guanylyltransferase: cobU.
(6) New starting compound: Dimethylbenzimidazole => N1-(5-Phospho-alpha-D-ribosyl)-5,6-dimethylbenzimidazole. Nicotinate D-ribonucleotide + Dimethylbenzimidazole <=> Nicotinate + N1-(5-Phospho-alpha-D-ribosyl)-5,6-dimethylbenzimidazole + H+ (R04148, EC 2.4.2.21). Catalysed by nicotinate-nucleotide--dimethylbenzimidazole phosphoribosyltransferase: cobT (AAEO81_09260).
(7) N1-(5-Phospho-alpha-D-ribosyl)-5,6-dimethylbenzimidazole => alpha-Ribazole. N1-(5-Phospho-alpha-D-ribosyl)-5,6-dimethylbenzimidazole + H2O <=> alpha-Ribazole + Orthophosphate (R04594, EC 3.1.3.73). Catalysed by alpha-ribazole phosphatase: cobC (AAEO81_09265).
(8) Adenosine-GDP-cobinamide + alpha-Ribazole => Cobamide coenzyme. Reaction R05223.

Ubiquinone biosynthesis, prokaryotes, chorismate (+ polyprenyl-PP) => ubiquinol (module M00117, complete in this genome)
(1) Chorismate <=> 4-Hydroxybenzoate. Reaction R01302.
(2) 4-Hydroxybenzoate + all-trans-Polyprenyl diphosphate => 4-Hydroxy-3-polyprenylbenzoate. all-trans-Polyprenyl diphosphate + 4-Hydroxybenzoate <=> 4-Hydroxy-3-polyprenylbenzoate + Diphosphate (R05000, EC 2.5.1.39). Catalysed by 4-hydroxybenzoate polyprenyltransferase: ubiA (AAEO81_00260).
(3) 4-Hydroxy-3-polyprenylbenzoate => 2-Polyprenylphenol. 2-Polyprenylphenol + CO2 <=> 4-Hydroxy-3-polyprenylbenzoate (R04985, EC 4.1.1.98). Catalysed by flavin prenyltransferase: ubiX (AAEO81_03795).
(4) 2-Polyprenylphenol => 2-Polyprenyl-6-hydroxyphenol. Reaction R08768.
(5) 2-Polyprenyl-6-hydroxyphenol => 2-Polyprenyl-6-methoxyphenol. 2-Polyprenyl-6-hydroxyphenol + S-Adenosyl-L-methionine <=> 2-Polyprenyl-6-methoxyphenol + S-Adenosyl-L-homocysteine (R08769, EC 2.1.1.222). Catalysed by 2-polyprenyl-6-hydroxyphenyl methylase / 3-demethylubiquinone-9 3-methyltransferase: ubiG (AAEO81_09405).
(6) 2-Polyprenyl-6-methoxyphenol => 2-Methoxy-6-all-trans-polyprenyl-1,4-benzoquinol. 2-Polyprenyl-6-methoxyphenol + Oxygen <=> 2-Methoxy-6-all-trans-polyprenyl-1,4-benzoquinol + H2O (R12658, EC 1.14.13.-). Catalysed by 2-octaprenyl-6-methoxyphenol hydroxylase: ubiH (AAEO81_29675).
(7) 2-Methoxy-6-all-trans-polyprenyl-1,4-benzoquinol => 5-Methoxy-2-methyl-3-(all-trans-polyprenyl)benzene-1,4-diol. Reaction R09737.
(8) 5-Methoxy-2-methyl-3-(all-trans-polyprenyl)benzene-1,4-diol => 3-Demethylubiquinol. Reaction R12067.
(9) 3-Demethylubiquinol => Ubiquinol. S-Adenosyl-L-methionine + 3-Demethylubiquinol <=> S-Adenosyl-L-homocysteine + Ubiquinol (R12657, EC 2.1.1.64). Catalysed by 2-polyprenyl-6-hydroxyphenyl methylase / 3-demethylubiquinone-9 3-methyltransferase: ubiG.

Pyridoxal phosphate biosynthesis, erythrose-4P => pyridoxal-P (module M00124, complete in this genome)
(1) D-Erythrose 4-phosphate <=> 4-Phospho-D-erythronate. D-Erythrose 4-phosphate + NAD+ + H2O <=> 4-Phospho-D-erythronate + NADH + H+ (R01825, EC 1.2.1.72). Catalysed by D-erythrose 4-phosphate dehydrogenase: epd (AAEO81_02510).
(2) 4-Phospho-D-erythronate <=> 2-Oxo-3-hydroxy-4-phosphobutanoate. 4-Phospho-D-erythronate + NAD+ <=> 2-Oxo-3-hydroxy-4-phosphobutanoate + NADH + H+ (R04210, EC 1.1.1.290). Catalysed by erythronate-4-phosphate dehydrogenase: pdxB (AAEO81_22195).
(3) 2-Oxo-3-hydroxy-4-phosphobutanoate <=> O-Phospho-4-hydroxy-L-threonine. O-Phospho-4-hydroxy-L-threonine + 2-Oxoglutarate <=> 2-Oxo-3-hydroxy-4-phosphobutanoate + L-Glutamate (R05085, EC 2.6.1.52). Catalysed by phosphoserine aminotransferase: serC (AAEO81_09425).
(4) O-Phospho-4-hydroxy-L-threonine => 2-Amino-3-oxo-4-phosphonooxybutyrate. Reaction R05681.
(5) 2-Amino-3-oxo-4-phosphonooxybutyrate => 3-Amino-2-oxopropyl phosphate. Reaction R07406.
(6) 3-Amino-2-oxopropyl phosphate => Pyridoxine phosphate. 3-Amino-2-oxopropyl phosphate + 1-Deoxy-D-xylulose 5-phosphate <=> Pyridoxine phosphate + Orthophosphate + 2 H2O (R05838, EC 2.6.99.2). Catalysed by pyridoxine 5-phosphate synthase: pdxJ (AAEO81_07015).
(7) Pyridoxine phosphate => Pyridoxal phosphate. Pyridoxine phosphate + Oxygen <=> Hydrogen peroxide + Pyridoxal phosphate (R00278, EC 1.4.3.5). Catalysed by pyridoxamine 5'-phosphate oxidase: pdxH (AAEO81_24105).

Biotin biosynthesis, pimeloyl-ACP/CoA => biotin (module M00123, complete in this genome)
(1) Pimeloyl-[acyl-carrier protein] => 8-Amino-7-oxononanoate. Pimeloyl-[acyl-carrier protein] + L-Alanine <=> 8-Amino-7-oxononanoate + Acyl-carrier protein + CO2 (R10124, EC 2.3.1.47). Catalysed by 8-amino-7-oxononanoate synthase: bioF (AAEO81_02855).
(2) New starting compound: Pimeloyl-CoA => 8-Amino-7-oxononanoate. Pimeloyl-CoA + L-Alanine <=> 8-Amino-7-oxononanoate + CoA + CO2 (R03210, EC 2.3.1.47). Catalysed by 8-amino-7-oxononanoate synthase: bioF.
(3) 8-Amino-7-oxononanoate => 7,8-Diaminononanoate. Reaction R03231.
(4) 7,8-Diaminononanoate => Dethiobiotin. ATP + 7,8-Diaminononanoate + CO2 <=> ADP + Orthophosphate + Dethiobiotin (R03182, EC 6.3.3.3). Catalysed by dethiobiotin synthetase: bioD (AAEO81_02870).
(5) Dethiobiotin => Biotin. Dethiobiotin + Sulfur donor + 2 S-Adenosyl-L-methionine + 2 e- + 2 H+ <=> Biotin + 2 L-Methionine + 2 5'-Deoxyadenosine (R01078, EC 2.8.1.6). Catalysed by biotin synthase: bioB (AAEO81_02850).

Lipoic acid biosynthesis, plants and bacteria, octanoyl-ACP => dihydrolipoyl-E2/H (module M00881, complete in this genome)
(1) Octanoyl-[acp] => [Lipoyl-carrier protein E2]-N6-octanoyl-L-lysine. Octanoyl-[acp] + Lipoyl-carrier protein E2 <=> [Lipoyl-carrier protein E2]-N6-octanoyl-L-lysine + Acyl-carrier protein (R12427, EC 2.3.1.181). Catalysed by lipoyl(octanoyl) transferase: lipB (AAEO81_03895).
(2) [Lipoyl-carrier protein E2]-N6-octanoyl-L-lysine => Enzyme N6-(dihydrolipoyl)lysine. [Lipoyl-carrier protein E2]-N6-octanoyl-L-lysine + [Fe-S] cluster scaffold protein carrying a [4Fe-4S]2+ cluster + 2 S-Adenosyl-L-methionine + 2 Reduced [2Fe-2S] ferredoxin + 8 H+ <=> Enzyme N6-(dihydrolipoyl)lysine + [Fe-S] cluster scaffold protein + 2 Hydrogen sulfide + 4 Fe2+ + 2 L-Methionine + 2 5'-Deoxyadenosine + 2 Oxidized [2Fe-2S] ferredoxin (R12423, EC 2.8.1.8). Catalysed by lipoyl synthase: lipA (AAEO81_03900), lipA (AAEO81_10365).
(3) From the substrate of step 1: Octanoyl-[acp] => [Glycine cleavage system H]-N6-octanoyl-L-lysine. Octanoyl-[acp] + Glycine cleavage system H <=> [Glycine cleavage system H]-N6-octanoyl-L-lysine + Acyl-carrier protein (R12428, EC 2.3.1.181). Catalysed by lipoyl(octanoyl) transferase: lipB.
(4) [Glycine cleavage system H]-N6-octanoyl-L-lysine => Dihydrolipoylprotein. [Glycine cleavage system H]-N6-octanoyl-L-lysine + [Fe-S] cluster scaffold protein carrying a [4Fe-4S]2+ cluster + 2 S-Adenosyl-L-methionine + 2 Reduced [2Fe-2S] ferredoxin + 8 H+ <=> Dihydrolipoylprotein + [Fe-S] cluster scaffold protein + 2 Hydrogen sulfide + 4 Fe2+ + 2 L-Methionine + 2 5'-Deoxyadenosine + 2 Oxidized [2Fe-2S] ferredoxin (R12424, EC 2.8.1.8). Catalysed by lipoyl synthase: lipA.

Adenine ribonucleotide biosynthesis, IMP => ADP,ATP (module M00049, complete in this genome)
(1) IMP => N6-(1,2-Dicarboxyethyl)-AMP. Reaction R01135.
(2) N6-(1,2-Dicarboxyethyl)-AMP => AMP. N6-(1,2-Dicarboxyethyl)-AMP <=> Fumarate + AMP (R01083, EC 4.3.2.2). Catalysed by adenylosuccinate lyase: purB (AAEO81_10565).
(3) AMP => ADP. Reaction R00127 or R00333.
(4) ADP => ATP. ATP + NDP <=> ADP + Nucleoside triphosphate (R00331, EC 2.7.4.6). Catalysed by nucleoside-diphosphate kinase: ndk (AAEO81_25290).

Glutathione biosynthesis, glutamate => glutathione (module M00118, complete in this genome)
(1) L-Glutamate => gamma-L-Glutamyl-L-cysteine. ATP + L-Glutamate + L-Cysteine <=> ADP + Orthophosphate + gamma-L-Glutamyl-L-cysteine (R00894, EC 6.3.2.2). Catalysed by glutamate---cysteine ligase: gshA (AAEO81_29585).
(2) gamma-L-Glutamyl-L-cysteine => Glutathione. ATP + gamma-L-Glutamyl-L-cysteine + Glycine <=> ADP + Orthophosphate + Glutathione (R00497, EC 6.3.2.3). Catalysed by glutathione synthase: gshB (AAEO81_02260).

Cobalamin biosynthesis, aerobic, uroporphyrinogen III => precorrin 2 => cobyrinate a,c-diamide (module M00925, partly present)
(1) Uroporphyrinogen III => Precorrin 2. 2 S-Adenosyl-L-methionine + Uroporphyrinogen III <=> 2 S-Adenosyl-L-homocysteine + Precorrin 2 (R03194, EC 2.1.1.107). Catalysed by uroporphyrin-III C-methyltransferase / precorrin-2 dehydrogenase / sirohydrochlorin ferrochelatase: cysG (AAEO81_10650).
(2) Precorrin 2 => Precorrin 3A. Reaction R03948.
(3) Precorrin 3A => Precorrin 3B. Precorrin 3A + Oxygen + NADH + H+ <=> Precorrin 3B + NAD+ + H2O (R05217, EC 1.14.13.83). Catalysed by precorrin-3B synthase: cobG (AAEO81_27495).
(4) Precorrin 3B => Precorrin 4. S-Adenosyl-L-methionine + Precorrin 3B <=> S-Adenosyl-L-homocysteine + Precorrin 4 (R05180, EC 2.1.1.131). Catalysed by cobalt-precorrin 5A hydrolase / cobalt-factor III methyltransferase / precorrin-3B C17-methyltransferase: cobJ (AAEO81_27480).
(5) Precorrin 4 => Precorrin 5. S-Adenosyl-L-methionine + Precorrin 4 <=> S-Adenosyl-L-homocysteine + Precorrin 5 (R05181, EC 2.1.1.133). Catalysed by precorrin-4/cobalt-precorrin-4 C11-methyltransferase: cobM (AAEO81_14735).
(6) Precorrin 5 => Precorrin 6X. Precorrin 6X + Acetate + S-Adenosyl-L-homocysteine <=> Precorrin 5 + S-Adenosyl-L-methionine + H2O (R05219, EC 2.1.1.152). Catalysed by precorrin-6A synthase: cobF (AAEO81_14600).
(7) Precorrin 6X => Precorrin 6Y. Reaction R05150.
(8) Precorrin 6Y => Precorrin 8X. 2 S-Adenosyl-L-methionine + Precorrin 6Y <=> 2 S-Adenosyl-L-homocysteine + Precorrin 8X + CO2 (R05149, EC 2.1.1.132). Catalysed by precorrin-6B C5,15-methyltransferase / cobalt-precorrin-6B C5,C15-methyltransferase: cbiE (AAEO81_27510).
(9) Precorrin 8X => Hydrogenobyrinate. Reaction R05177.
(10) Hydrogenobyrinate => Hydrogenobyrinate a,c diamide. Hydrogenobyrinate + 2 L-Glutamine + 2 ATP + 2 H2O <=> Hydrogenobyrinate a,c diamide + 2 Orthophosphate + 2 L-Glutamate + 2 ADP (R05224, EC 6.3.5.9). Catalysed by cobyrinic acid a,c-diamide synthase: AAEO81_09230.
(11) Hydrogenobyrinate a,c diamide => Cob(II)yrinate a,c diamide. Reaction R05227.

Siroheme biosynthesis, glutamyl-tRNA => siroheme (module M00846, partly present)
(1) L-Glutamyl-tRNA(Glu) => (S)-4-Amino-5-oxopentanoate. Reaction R04109 (hemA), as in step 2 of module M00121.
(2) (S)-4-Amino-5-oxopentanoate => 5-Aminolevulinate. Reaction R02272.
(3) 5-Aminolevulinate => Porphobilinogen. Reaction R00036 (hemB), as in step 4 of module M00121.
(4) Porphobilinogen => Hydroxymethylbilane. Reaction R00084 (hemC), as in step 5 of module M00121.
(5) Hydroxymethylbilane => Uroporphyrinogen III. Reaction R03165.
(6) Uroporphyrinogen III => Precorrin 2. Reaction R03194 (cysG), as in step 1 of module M00925.
(7) Precorrin 2 => Sirohydrochlorin. Precorrin 2 + NAD+ <=> Sirohydrochlorin + NADH + H+ (R03947, EC 1.3.1.76). Catalysed by uroporphyrin-III C-methyltransferase / precorrin-2 dehydrogenase / sirohydrochlorin ferrochelatase: cysG.
(8) Sirohydrochlorin => Siroheme. Siroheme + 2 H+ <=> Fe2+ + Sirohydrochlorin (R02864, EC 4.99.1.4). Catalysed by uroporphyrin-III C-methyltransferase / precorrin-2 dehydrogenase / sirohydrochlorin ferrochelatase: cysG.

Thiamine biosynthesis, prokaryotes, AIR (+ DXP/glycine) => TMP/TPP (module M00895, partly present)
(1) Sulfur-carrier protein => Adenylyl-[sulfur-carrier protein]. Reaction R07459.
(2) Adenylyl-[sulfur-carrier protein] => Thiocarboxy-[sulfur-carrier protein]. [Enzyme]-S-sulfanylcysteine + Adenylyl-[sulfur-carrier protein] + Reduced acceptor <=> AMP + Thiocarboxy-[sulfur-carrier protein] + [Enzyme]-cysteine + Acceptor (R07461, EC 2.8.1.4). Catalysed by tRNA uracil 4-sulfurtransferase: thiI (AAEO81_01965).
(3) New starting compound: Glycine => Iminoglycine. Glycine + Oxygen <=> Iminoglycine + Hydrogen peroxide (R07463, EC 1.4.3.19). Catalysed by glycine oxidase: thiO (AAEO81_26990).
(4) 1-Deoxy-D-xylulose 5-phosphate + Iminoglycine + Thiocarboxy-[sulfur-carrier protein] => 2-[(2R,5Z)-2-Carboxy-4-methylthiazol-5(2H)-ylidene]ethyl phosphate. Reaction R10247.
(5) 2-[(2R,5Z)-2-Carboxy-4-methylthiazol-5(2H)-ylidene]ethyl phosphate => 2-(2-Carboxy-4-methylthiazol-5-yl)ethyl phosphate. Reaction R09977.
(6) New starting compound: Aminoimidazole ribotide => 4-Amino-2-methyl-5-(phosphooxymethyl)pyrimidine. Aminoimidazole ribotide + S-Adenosyl-L-methionine <=> 4-Amino-2-methyl-5-(phosphooxymethyl)pyrimidine + 5'-Deoxyadenosine + L-Methionine + Formate + CO (R03472, EC 4.1.99.17). Catalysed by phosphomethylpyrimidine synthase: thiC (AAEO81_28040).
(7) 4-Amino-2-methyl-5-(phosphooxymethyl)pyrimidine => 4-Amino-5-hydroxymethyl-2-methylpyrimidine diphosphate. Reaction R04509.
(8) 4-Amino-5-hydroxymethyl-2-methylpyrimidine diphosphate + 2-(2-Carboxy-4-methylthiazol-5-yl)ethyl phosphate => Thiamin monophosphate. 4-Amino-5-hydroxymethyl-2-methylpyrimidine diphosphate + 2-(2-Carboxy-4-methylthiazol-5-yl)ethyl phosphate <=> Thiamin monophosphate + Diphosphate + CO2 (R10712, EC 2.5.1.3). Catalysed by thiamine-phosphate pyrophosphorylase: thiE (AAEO81_03980).
(9) Thiamin monophosphate => Thiamin diphosphate. ATP + Thiamin monophosphate <=> ADP + Thiamin diphosphate (R00617, EC 2.7.4.16). Catalysed by thiamine-monophosphate kinase: thiL (AAEO81_03650).

NAD biosynthesis, aspartate => quinolinate => NAD (module M00115, partly present)
(1) L-Aspartate => Iminoaspartate. Reaction R00481 or R07410 or R07407.
(2) Iminoaspartate => Quinolinate. Quinolinate + 2 H2O + Orthophosphate <=> Iminoaspartate + Glycerone phosphate (R04292, EC 2.5.1.72). Catalysed by quinolinate synthase: nadA (AAEO81_08335).
(3) Quinolinate => Nicotinate D-ribonucleotide. Nicotinate D-ribonucleotide + Diphosphate + CO2 <=> Quinolinate + 5-Phospho-alpha-D-ribose 1-diphosphate (R03348, EC 2.4.2.19). Catalysed by nicotinate-nucleotide pyrophosphorylase (carboxylating): nadC (AAEO81_18500), nadC (AAEO81_26785).
(4) Nicotinate D-ribonucleotide => Deamino-NAD+. ATP + Nicotinate D-ribonucleotide <=> Diphosphate + Deamino-NAD+ (R03005, EC 2.7.7.18). Catalysed by nicotinate-nucleotide adenylyltransferase: nadD (AAEO81_03850).
(5) Deamino-NAD+ => NAD+. ATP + Deamino-NAD+ + Ammonia <=> AMP + Diphosphate + NAD+ (R00189, EC 6.3.1.5). Catalysed by NAD+ synthase: nadE (AAEO81_27760).

Pyrimidine ribonucleotide biosynthesis, UMP => UDP/UTP,CDP/CTP (module M00052, partly present)
(1) UMP <=> UDP. ATP + UMP <=> ADP + UDP (R00158, EC 2.7.4.22). Catalysed by uridylate kinase: pyrH (AAEO81_24715).
(2) UDP <=> UTP. ATP + UDP <=> ADP + UTP (R00156, EC 2.7.4.6). Catalysed by nucleoside-diphosphate kinase: ndk.
(3) UTP => CTP. Reaction R00571 or R00573.
(4) CTP <=> CDP. ATP + CDP <=> ADP + CTP (R00570, EC 2.7.4.6). Catalysed by nucleoside-diphosphate kinase: ndk.

Further reactions
* Cobalt-factor III => Cobalt-precorrin 4. S-Adenosyl-L-methionine + Cobalt-factor III + Reduced acceptor <=> S-Adenosyl-L-homocysteine + Cobalt-precorrin 4 + Acceptor (R11580, EC 2.1.1.272). Catalysed by cobalt-precorrin 5A hydrolase / cobalt-factor III methyltransferase / precorrin-3B C17-methyltransferase: cobJ.
* Cobalt-precorrin 4 => Cobalt-precorrin 5A. Cobalt-precorrin 4 + S-Adenosyl-L-methionine <=> Cobalt-precorrin 5A + S-Adenosyl-L-homocysteine (R05810, EC 2.1.1.271). Catalysed by precorrin-4/cobalt-precorrin-4 C11-methyltransferase: cobM.
* Cobalt-precorrin 5A => Cobalt-precorrin 5B. Cobalt-precorrin 5A + H2O <=> Cobalt-precorrin 5B + Acetaldehyde (R07772, EC 3.7.1.12). Catalysed by cobalt-precorrin 5A hydrolase / cobalt-factor III methyltransferase / precorrin-3B C17-methyltransferase: cobJ.
* Cobalt-dihydro-precorrin 6 => Cobalt-precorrin 7. Cobalt-dihydro-precorrin 6 + S-Adenosyl-L-methionine <=> Cobalt-precorrin 7 + S-Adenosyl-L-homocysteine + CO2 (R07774, EC 2.1.1.196). Catalysed by precorrin-6B C5,15-methyltransferase / cobalt-precorrin-6B C5,C15-methyltransferase: cbiE.
* Cobalt-precorrin 7 => Cobalt-precorrin 8. Cobalt-precorrin 7 + S-Adenosyl-L-methionine <=> Cobalt-precorrin 8 + S-Adenosyl-L-homocysteine (R07775, EC 2.1.1.289). Catalysed by precorrin-6B C5,15-methyltransferase / cobalt-precorrin-6B C5,C15-methyltransferase: cbiE.
* Cobyrinate => Cob(II)yrinate a,c diamide. Cobyrinate + 2 L-Glutamine + 2 ATP + 2 H2O <=> Cob(II)yrinate a,c diamide + 2 L-Glutamate + 2 ADP + 2 Orthophosphate (R05815, EC 6.3.5.11). Catalysed by cobyrinic acid a,c-diamide synthase: AAEO81_09230.
* Malonyl-[acyl-carrier protein] => Malonyl-[acp] methyl ester. S-Adenosyl-L-methionine + Malonyl-[acyl-carrier protein] <=> S-Adenosyl-L-homocysteine + Malonyl-[acp] methyl ester (R09543, EC 2.1.1.197). Catalysed by malonyl-CoA O-methyltransferase: bioC (AAEO81_02865).
* Enoylglutaryl-[acp] methyl ester => Glutaryl-[acp] methyl ester. Enoylglutaryl-[acp] methyl ester + NADPH + H+ <=> Glutaryl-[acp] methyl ester + NADP+ (R10118, EC 1.3.1.10). Catalysed by enoyl-[acyl-carrier protein] reductase I: fabI (AAEO81_22515).
* Enoylpimeloyl-[acp] methyl ester => Pimeloyl-[acyl-carrier protein] methyl ester. Enoylpimeloyl-[acp] methyl ester + NADPH + H+ <=> Pimeloyl-[acyl-carrier protein] methyl ester + NADP+ (R10122, EC 1.3.1.10). Catalysed by enoyl-[acyl-carrier protein] reductase I: fabI.
* GTP => 2,5-Diamino-6-(5-phospho-D-ribosylamino)pyrimidin-4(3H)-one. GTP + 4 H2O <=> Formate + 2,5-Diamino-6-(5-phospho-D-ribosylamino)pyrimidin-4(3H)-one + 2 Orthophosphate (R00425, EC 3.5.4.25). Catalysed by GTP cyclohydrolase II: ribA (AAEO81_03665); 3,4-dihydroxy 2-butanone 4-phosphate synthase / GTP cyclohydrolase II: ribBA (AAEO81_03635).
* 2,5-Diamino-6-(5-phospho-D-ribosylamino)pyrimidin-4(3H)-one => 5-Amino-6-(5'-phosphoribosylamino)uracil. 2,5-Diamino-6-(5-phospho-D-ribosylamino)pyrimidin-4(3H)-one + H2O <=> 5-Amino-6-(5'-phosphoribosylamino)uracil + Ammonia (R03459, EC 3.5.4.26). Catalysed by diaminohydroxyphosphoribosylaminopyrimidine deaminase / 5-amino-6-(5-phosphoribosylamino)uracil reductase: ribD (AAEO81_03625).
* 5-Amino-6-(5'-phosphoribosylamino)uracil => 5-Amino-6-(5'-phospho-D-ribitylamino)uracil. 5-Amino-6-(5'-phospho-D-ribitylamino)uracil + NADP+ <=> 5-Amino-6-(5'-phosphoribosylamino)uracil + NADPH + H+ (R03458, EC 1.1.1.193). Catalysed by diaminohydroxyphosphoribosylaminopyrimidine deaminase / 5-amino-6-(5-phosphoribosylamino)uracil reductase: ribD.
* D-Ribulose 5-phosphate => L-3,4-Dihydroxybutan-2-one 4-phosphate. D-Ribulose 5-phosphate <=> L-3,4-Dihydroxybutan-2-one 4-phosphate + Formate (R07281, EC 4.1.99.12). Catalysed by 3,4-dihydroxy 2-butanone 4-phosphate synthase / GTP cyclohydrolase II: ribBA.
* Coproporphyrin III => Fe-coproporphyrin III. Fe-coproporphyrin III + 2 H+ <=> Coproporphyrin III + Fe2+ (R11329, EC 4.99.1.9). Catalysed by protoporphyrin/coproporphyrin ferrochelatase: hemH.
* 7,8-Dihydroneopterin => 6-(Hydroxymethyl)-7,8-dihydropterin. 7,8-Dihydroneopterin <=> Glycolaldehyde + 6-(Hydroxymethyl)-7,8-dihydropterin (R03504, EC 4.1.2.25). Catalysed by 7,8-dihydroneopterin aldolase/epimerase/oxygenase: folB (AAEO81_03045).
* 6-(Hydroxymethyl)-7,8-dihydropterin => Dihydropteroate. 6-(Hydroxymethyl)-7,8-dihydropterin + 4-Aminobenzoate <=> Dihydropteroate + H2O (R03066, EC 2.5.1.15). Catalysed by dihydropteroate synthase: folP (AAEO81_26550).
* 6-Hydroxymethyl-7,8-dihydropterin diphosphate => Dihydropteroate. 6-Hydroxymethyl-7,8-dihydropterin diphosphate + 4-Aminobenzoate <=> Diphosphate + Dihydropteroate (R03067, EC 2.5.1.15). Catalysed by dihydropteroate synthase: folP.
* D-Glucose 1-phosphate => UDP-glucose. UTP + D-Glucose 1-phosphate <=> Diphosphate + UDP-glucose (R00289, EC 2.7.7.9). Catalysed by UTP--glucose-1-phosphate uridylyltransferase: galU (AAEO81_17975).
* 3-Methyl-2-oxobutanoic acid => 2-Dehydropantoate. 5,10-Methylenetetrahydrofolate + 3-Methyl-2-oxobutanoic acid + H2O <=> Tetrahydrofolate + 2-Dehydropantoate (R01226, EC 2.1.2.11). Catalysed by 3-methyl-2-oxobutanoate hydroxymethyltransferase: panB (AAEO81_04605), panB (AAEO81_11955).
* Pantetheine 4'-phosphate => Dephospho-CoA. ATP + Pantetheine 4'-phosphate <=> Diphosphate + Dephospho-CoA (R03035, EC 2.7.7.3). Catalysed by pantetheine-phosphate adenylyltransferase: coaD (AAEO81_02045).
* L-Glutamine => Carbamoyl phosphate. 2 ATP + L-Glutamine + HCO3- + H2O <=> 2 ADP + Orthophosphate + L-Glutamate + Carbamoyl phosphate (R00575, EC 6.3.5.5). Catalysed by carbamoyl-phosphate synthase large subunit: carB (AAEO81_26575); carbamoyl-phosphate synthase small subunit: carA (AAEO81_26580).
* Orotate + 5-Phospho-alpha-D-ribose 1-diphosphate => Orotidine 5'-phosphate. Orotidine 5'-phosphate + Diphosphate <=> Orotate + 5-Phospho-alpha-D-ribose 1-diphosphate (R01870, EC 2.4.2.10). Catalysed by orotate phosphoribosyltransferase: pyrE (AAEO81_00150).
* Orotidine 5'-phosphate => UMP. Orotidine 5'-phosphate <=> UMP + CO2 (R00965, EC 4.1.1.23). Catalysed by orotidine-5'-phosphate decarboxylase: pyrF (AAEO81_22155).
* (R)-Pantoate + beta-Alanine => Pantothenate. ATP + (R)-Pantoate + beta-Alanine <=> AMP + Diphosphate + Pantothenate (R02473, EC 6.3.2.1). Catalysed by pantoate--beta-alanine ligase: panC (AAEO81_04600).
* Pantothenate => D-4'-Phosphopantothenate. ATP + Pantothenate <=> ADP + D-4'-Phosphopantothenate (R03018, EC 2.7.1.33). Catalysed by type I pantothenate kinase: coaA (AAEO81_21235).
* (8S)-3',8-Cyclo-7,8-dihydroguanosine 5'-triphosphate => Precursor Z. (8S)-3',8-Cyclo-7,8-dihydroguanosine 5'-triphosphate + H2O <=> Precursor Z + Diphosphate (R11372, EC 4.6.1.17). Catalysed by cyclic pyranopterin monophosphate synthase: moaC (AAEO81_05645).
* Precursor Z => Molybdopterin. Precursor Z + 2 Thiocarboxy-[sulfur-carrier protein] <=> Molybdopterin + 2 Sulfur-carrier protein (R09395, EC 2.8.1.12). Catalysed by molybdopterin synthase catalytic subunit: moaE (AAEO81_05655).
* Molybdopterin => Adenylated molybdopterin. ATP + Molybdopterin <=> Diphosphate + Adenylated molybdopterin (R09726, EC 2.7.7.75). Catalysed by molybdopterin adenylyltransferase: moaB (AAEO81_16880), moaB (AAEO81_20265).
* 8-Amino-7-(carboxyamino)nonanoate => Dethiobiotin. 8-Amino-7-(carboxyamino)nonanoate + ATP <=> Dethiobiotin + ADP + Orthophosphate (R12934, EC 6.3.3.3). Catalysed by dethiobiotin synthetase: bioD.
* 5,10-Methylenetetrahydrofolate <=> 5,10-Methenyltetrahydrofolate. 5,10-Methylenetetrahydrofolate + NADP+ <=> 5,10-Methenyltetrahydrofolate + NADPH (R01220, EC 1.5.1.5). Catalysed by methylenetetrahydrofolate dehydrogenase (NADP+) / methenyltetrahydrofolate cyclohydrolase: folD (AAEO81_22905).
* 5,10-Methenyltetrahydrofolate <=> 10-Formyltetrahydrofolate. 5,10-Methenyltetrahydrofolate + H2O <=> 10-Formyltetrahydrofolate + H+ (R01655, EC 3.5.4.9). Catalysed by methylenetetrahydrofolate dehydrogenase (NADP+) / methenyltetrahydrofolate cyclohydrolase: folD.
* Chorismate => 4-Amino-4-deoxychorismate. Chorismate + L-Glutamine <=> 4-Amino-4-deoxychorismate + L-Glutamate (R01716, EC 2.6.1.85). Catalysed by para-aminobenzoate synthetase component I: pabB (AAEO81_14385).
* 4-Amino-4-deoxychorismate => 4-Aminobenzoate. 4-Amino-4-deoxychorismate <=> 4-Aminobenzoate + Pyruvate (R05553, EC 4.1.3.38). Catalysed by 4-amino-4-deoxychorismate lyase: pabC (AAEO81_09945).
* Phylloquinone => Phylloquinol. Phylloquinone + NADH + H+ <=> Phylloquinol + NAD+ (R03816, EC 1.6.5.2). Catalysed by NAD(P)H dehydrogenase (quinone): wrbA (AAEO81_09095).
* Heme => Heme O. Heme + H2O + trans,trans-Farnesyl diphosphate <=> Heme O + Diphosphate (R07411, EC 2.5.1.141). Catalysed by heme o synthase: cyoE (AAEO81_25495).
* GTP => 7,8-Dihydroneopterin 3'-triphosphate. GTP + H2O <=> 7,8-Dihydroneopterin 3'-triphosphate + Formate (R00424, EC 3.5.4.16). Catalysed by GTP cyclohydrolase IA: folE (AAEO81_05325), folE (AAEO81_11280); GTP cyclohydrolase IB: folE2 (AAEO81_16505).
* 7,8-Dihydroneopterin 3'-triphosphate => 6-Pyruvoyltetrahydropterin. 7,8-Dihydroneopterin 3'-triphosphate <=> 6-Pyruvoyltetrahydropterin + Triphosphate (R04286, EC 4.2.3.12). Catalysed by 6-pyruvoyltetrahydropterin/6-carboxytetrahydropterin synthase: queD (AAEO81_10440).
* 4-Methyl-5-(2-phosphooxyethyl)thiazole + 4-Amino-5-hydroxymethyl-2-methylpyrimidine diphosphate => Thiamin monophosphate. 4-Amino-5-hydroxymethyl-2-methylpyrimidine diphosphate + 4-Methyl-5-(2-phosphooxyethyl)thiazole <=> Diphosphate + Thiamin monophosphate (R03223, EC 2.5.1.3). Catalysed by thiamine-phosphate pyrophosphorylase: thiE.
* Menaquinone => Menaquinol. Menaquinone + H+ + NADH <=> Menaquinol + NAD+ (R02964, EC 1.6.5.2). Catalysed by NAD(P)H dehydrogenase (quinone): wrbA.
* UDP-glucuronate <=> UDP-D-galacturonate (R01385, EC 5.1.3.6). Catalysed by UDP-glucuronate 4-epimerase: AAEO81_11515.
* Enzyme N6-(dihydrolipoyl)lysine <=> Enzyme N6-(lipoyl)lysine. Enzyme N6-(dihydrolipoyl)lysine + NAD+ <=> Enzyme N6-(lipoyl)lysine + NADH + H+ (R07618, EC 1.8.1.4). Catalysed by dihydrolipoyl dehydrogenase: lpdA (AAEO81_00605), lpdA (AAEO81_20095), lpdA (AAEO81_20475).
* Pyridoxal <=> Pyridoxal phosphate. ATP + Pyridoxal <=> ADP + Pyridoxal phosphate (R00174, EC 2.7.1.35). Catalysed by pyridoxine kinase: pdxY (AAEO81_00505).
* L-Methionine => S-Adenosyl-L-methionine. Orthophosphate + Diphosphate + S-Adenosyl-L-methionine <=> ATP + L-Methionine + H2O (R00177, EC 2.5.1.6). Catalysed by S-adenosylmethionine synthetase: metK (AAEO81_02495).
* Nicotinamide => Nicotinate. Nicotinamide + H2O <=> Nicotinate + Ammonia (R01268, EC 3.5.1.19). Catalysed by nicotinamidase/pyrazinamidase: pncA (AAEO81_19040).
* Nicotinate => Nicotinate D-ribonucleotide. Nicotinate D-ribonucleotide + Diphosphate + ADP + Orthophosphate <=> Nicotinate + 5-Phospho-alpha-D-ribose 1-diphosphate + ATP + H2O + H+ (R01724, EC 6.3.4.21). Catalysed by nicotinate phosphoribosyltransferase: pncB (AAEO81_27755).
* Cob(I)alamin => Cobamide coenzyme. ATP + Cob(I)alamin <=> Triphosphate + Cobamide coenzyme (R01492, EC 2.5.1.17). Catalysed by cob(I)alamin adenosyltransferase: cobO.
* Pyridoxine <=> Pyridoxine phosphate. ATP + Pyridoxine <=> ADP + Pyridoxine phosphate (R01909, EC 2.7.1.35). Catalysed by pyridoxine kinase: pdxY.
* Reduced FMN => Dimethylbenzimidazole. Reduced FMN + Oxygen <=> Dimethylbenzimidazole + D-Erythrose 4-phosphate + H2O (R09083, EC 1.13.11.79). Catalysed by 5,6-dimethylbenzimidazole synthase: bluB (AAEO81_09235).

Other genes on the map
* folK (AAEO81_03050): 2-amino-4-hydroxy-6-hydroxymethyldihydropteridine diphosphokinase [K00950; EC 2.7.6.3]
* folK (AAEO81_04610): 2-amino-4-hydroxy-6-hydroxymethyldihydropteridine diphosphokinase [K00950; EC 2.7.6.3]

Modules complete in this genome
* Adenine ribonucleotide biosynthesis, IMP => ADP,ATP (M00049)
* Ubiquinone biosynthesis, prokaryotes, chorismate (+ polyprenyl-PP) => ubiquinol (M00117)
* Glutathione biosynthesis, glutamate => glutathione (M00118)
* Coenzyme A biosynthesis, pantothenate => CoA (M00120)
* Heme biosynthesis, plants and bacteria, glutamate => heme (M00121)
* Cobalamin biosynthesis, cobyrinate a,c-diamide => cobalamin (M00122)
* Biotin biosynthesis, pimeloyl-ACP/CoA => biotin (M00123)
* Pyridoxal phosphate biosynthesis, erythrose-4P => pyridoxal-P (M00124)
* Pimeloyl-ACP biosynthesis, BioC-BioH pathway, malonyl-ACP => pimeloyl-ACP (M00572)
* Lipoic acid biosynthesis, plants and bacteria, octanoyl-ACP => dihydrolipoyl-E2/H (M00881)
